Transport in Clostridium novyi NT
Subsystem of KBase model GCF_000014125.1, a genome-scale metabolic model of Clostridium novyi NT. It holds 56 reactions and 40 genes.
The model file names no subsystems; reactions are grouped by the subsystem or pathway that their identifiers have in BiGG, VMH, KEGG or MetaCyc, so a group may be only a fragment of its pathway.

reaction | equation | compartment | EC | gene rule | PMID
rxn05614_c0: L-methionine R-oxide transport via ABC system | H2O [cytosol] + ATP [cytosol] + L-methionine R-oxide [extracellular space] → ADP [cytosol] + Phosphate [cytosol] + H+ [cytosol] + L-methionine R-oxide [cytosol] | several | - | NT01CX_RS08600 and NT01CX_RS08595 | -
rxn10344_c0: Lead (Pb+2) ABC transporter | H2O [cytosol] + ATP [cytosol] + Pb [cytosol] → ADP [cytosol] + Phosphate [cytosol] + H+ [cytosol] + Pb [extracellular space] | several | - | NT01CX_RS10595 | -
rxn05505_c0: arsenobetaine transport in via proton symport | H+ [extracellular space] + ARSENOBETAINE [extracellular space] ⇌ H+ [cytosol] + ARSENOBETAINE [cytosol] | several | - | NT01CX_RS09170 | -
rxn05542_c0: oligopeptide-transporting ATPase | H2O [cytosol] + ATP [cytosol] + L-alanylglycine [extracellular space] → ADP [cytosol] + Phosphate [cytosol] + H+ [cytosol] + L-alanylglycine [cytosol] | several | 3.6.3.23, 3.A.1.5.- | NT01CX_RS04310 or NT01CX_RS04300 or NT01CX_RS04305 or NT01CX_RS10015 or (NT01CX_RS04290 and NT01CX_RS05850) | -
rxn05545_c0: Dipeptide transport via ABC system (ala-thr) | H2O [cytosol] + ATP [cytosol] + ala-L-Thr-L [extracellular space] → ADP [cytosol] + Phosphate [cytosol] + H+ [cytosol] + ala-L-Thr-L [cytosol] | several | 3.A.1.5.- | NT01CX_RS04310 or NT01CX_RS04300 or NT01CX_RS04305 or NT01CX_RS10015 or (NT01CX_RS04290 and NT01CX_RS05850) | -
rxn05541_c0: Dipeptide transport via ABC system (ala-glu) | H2O [cytosol] + ATP [cytosol] + ala-L-glu-L [extracellular space] → ADP [cytosol] + Phosphate [cytosol] + H+ [cytosol] + ala-L-glu-L [cytosol] | several | 3.A.1.5.- | NT01CX_RS04310 or NT01CX_RS04300 or NT01CX_RS04305 or NT01CX_RS10015 or (NT01CX_RS04290 and NT01CX_RS05850) | -
rxn05647_c0: salicin transport via PEP:Pyr PTS | Phosphoenolpyruvate [cytosol] + Salicin [extracellular space] ⇌ Pyruvate [cytosol] + Salicin-6P [cytosol] | several | - | ptsP and ptsP | -
rxn05578_c0: glycerol-3-phosphate transport in via proton symport | H+ [extracellular space] + Glycerol-3-phosphate [extracellular space] ⇌ H+ [cytosol] + Glycerol-3-phosphate [cytosol] | several | - | glpT | -
rxn05243_c0: Branched chain amino acid:H+ symporter (Leucine) | H+ [extracellular space] + L-Leucine [extracellular space] ⇌ H+ [cytosol] + L-Leucine [cytosol] | several | - | brnQ and brnQ | -
rxn05526_c0: chromate transport out via proton antiport | H+ [extracellular space] + chromate [cytosol] ⇌ H+ [cytosol] + chromate [extracellular space] | several | 2.A.51.-.- | NT01CX_RS10045 and NT01CX_RS10050 | -
rxn05539_c0: oligopeptide-transporting ATPase | H2O [cytosol] + ATP [cytosol] + Cys-Gly [extracellular space] → ADP [cytosol] + Phosphate [cytosol] + H+ [cytosol] + Cys-Gly [cytosol] | several | 3.6.3.23, 3.A.1.5.- | NT01CX_RS04310 or NT01CX_RS04300 or NT01CX_RS04305 or NT01CX_RS10015 or (NT01CX_RS04290 and NT01CX_RS05850) | -
rxn05535_c0: oligopeptide-transporting ATPase | H2O [cytosol] + ATP [cytosol] + Gly-Met [extracellular space] → ADP [cytosol] + Phosphate [cytosol] + H+ [cytosol] + Gly-Met [cytosol] | several | 3.6.3.23, 3.A.1.5.- | NT01CX_RS04310 or NT01CX_RS04300 or NT01CX_RS04305 or NT01CX_RS10015 or (NT01CX_RS05850 and NT01CX_RS04290) | -
rxn05211_c0: Transport of citrate, extracellular | H+ [extracellular space] + Citrate [extracellular space] ⇌ H+ [cytosol] + Citrate [cytosol] | several | 2.A.1.6.- | NT01CX_RS09285 | -
rxn05184_c0: Choline ABC transport | H2O [cytosol] + ATP [cytosol] + Choline sulfate [extracellular space] → ADP [cytosol] + Phosphate [cytosol] + H+ [cytosol] + Choline sulfate [cytosol] | several | - | NT01CX_RS10765 | -
rxn05533_c0: oligopeptide-transporting ATPase | H2O [cytosol] + ATP [cytosol] + ala-L-asp-L [extracellular space] → ADP [cytosol] + Phosphate [cytosol] + H+ [cytosol] + ala-L-asp-L [cytosol] | several | 3.6.3.23, 3.A.1.5.- | NT01CX_RS04310 or NT01CX_RS04300 or NT01CX_RS04305 or NT01CX_RS10015 or (NT01CX_RS05850 and NT01CX_RS04290) | -
rxn05244_c0: Branched chain amino acid:H+ symporter (Isoleucine) | H+ [extracellular space] + L-Isoleucine [extracellular space] ⇌ H+ [cytosol] + L-Isoleucine [cytosol] | several | - | brnQ and brnQ | -
rxn12850_c0: Gly-Phe ABC transporters | H2O [cytosol] + ATP [cytosol] + Gly-Phe [extracellular space] → ADP [cytosol] + Phosphate [cytosol] + H+ [cytosol] + Gly-Phe [cytosol] | several | 3.A.1.5.- | NT01CX_RS04310 or NT01CX_RS04300 or NT01CX_RS04305 or NT01CX_RS10015 or (NT01CX_RS04290 and NT01CX_RS05850) | -
rxn05496_c0: L-alanine transport in via proton symport | L-Alanine [extracellular space] + H+ [extracellular space] ⇌ L-Alanine [cytosol] + H+ [cytosol] | several | - | NT01CX_RS11315 and NT01CX_RS09190 | -
rxn12848_c0: Gly-Cys ABC transporters | H2O [cytosol] + ATP [cytosol] + Gly-Cys [extracellular space] → ADP [cytosol] + Phosphate [cytosol] + H+ [cytosol] + Gly-Cys [cytosol] | several | 3.A.1.5.- | NT01CX_RS04310 or NT01CX_RS04300 or NT01CX_RS04305 or NT01CX_RS10015 or (NT01CX_RS05850 and NT01CX_RS04290) | -
rxn05547_c0: oligopeptide-transporting ATPase | H2O [cytosol] + ATP [cytosol] + Gly-Gln [extracellular space] → ADP [cytosol] + Phosphate [cytosol] + H+ [cytosol] + Gly-Gln [cytosol] | several | 3.6.3.23, 3.A.1.5.- | NT01CX_RS04310 or NT01CX_RS04300 or NT01CX_RS04305 or NT01CX_RS10015 or (NT01CX_RS05850 and NT01CX_RS04290) | -
rxn05645_c0: riboflavin transport in via proton symport | H+ [extracellular space] + Riboflavin [extracellular space] ⇌ H+ [cytosol] + Riboflavin [cytosol] | several | - | NT01CX_RS10155 | -
rxn05515_c0: ATP phosphohydrolase (vitamin B12-importing) | H2O [cytosol] + ATP [cytosol] + Vitamin B12r [extracellular space] → ADP [cytosol] + Phosphate [cytosol] + H+ [cytosol] + Vitamin B12r [cytosol] | several | 3.6.3.33 | NT01CX_RS05985 and NT01CX_RS05980 and NT01CX_RS05990 | -
rxn05494_c0: D-alanine transport via proton symport | H+ [extracellular space] + D-Alanine [extracellular space] ⇌ H+ [cytosol] + D-Alanine [cytosol] | several | 2.A.3.1.- | NT01CX_RS11315 and NT01CX_RS09190 | -
rxn05549_c0: monosaccharide-transporting ATPase | H2O [cytosol] + ATP [cytosol] + Thyminose [extracellular space] → ADP [cytosol] + Phosphate [cytosol] + H+ [cytosol] + Thyminose [cytosol] | several | 3.6.3.17 | rbsB and rbsD and NT01CX_RS08495 and NT01CX_RS08490 | -
rxn05506_c0: Arsenate transporter | Arsenate [cytosol] → Arsenate [extracellular space] | several | - | NT01CX_RS04095 | -
rxn05663_c0: L-tryptophan transport in via proton symport | L-Tryptophan [extracellular space] + H+ [extracellular space] ⇌ L-Tryptophan [cytosol] + H+ [cytosol] | several | 2.A.3.1.- | NT01CX_RS08340 | -
rxn12851_c0: Gly-Try ABC transporters | H2O [cytosol] + ATP [cytosol] + Gly-Tyr [extracellular space] → ADP [cytosol] + Phosphate [cytosol] + H+ [cytosol] + Gly-Tyr [cytosol] | several | 3.A.1.5.- | NT01CX_RS04310 or NT01CX_RS04300 or NT01CX_RS04305 or NT01CX_RS10015 or (NT01CX_RS04290 and NT01CX_RS05850) | -
rxn05209_c0: Proton sodium antiport | H+ [cytosol] + Na+ [extracellular space] ⇌ H+ [extracellular space] + Na+ [cytosol] | several | - | NT01CX_RS08345 or NT01CX_RS08345 | -
rxn05579_c0: Glycine betaine transport via proton symport, reversible | H+ [extracellular space] + BET [extracellular space] ⇌ H+ [cytosol] + BET [cytosol] | several | 2.A.1.6.- | NT01CX_RS09170 | -
rxn10474_c0: cobalt transport in/out via permease (no H+) | Co2+ [cytosol] ⇌ Co2+ [extracellular space] | several | - | NT01CX_RS03915 and NT01CX_RS11440 | -
rxn05613_c0: L-methionine S-oxide transport via ABC system | H2O [cytosol] + ATP [cytosol] + L-Methionine S-oxide [extracellular space] → ADP [cytosol] + Phosphate [cytosol] + H+ [cytosol] + L-Methionine S-oxide [cytosol] | several | - | NT01CX_RS08600 and NT01CX_RS08595 | -
rxn05544_c0: oligopeptide-transporting ATPase | H2O [cytosol] + ATP [cytosol] + Ala-Leu [extracellular space] → ADP [cytosol] + Phosphate [cytosol] + H+ [cytosol] + Ala-Leu [cytosol] | several | 3.6.3.23, 3.A.1.5.- | NT01CX_RS04310 or NT01CX_RS04300 or NT01CX_RS04305 or NT01CX_RS10015 or (NT01CX_RS04290 and NT01CX_RS05850) | -
rxn05537_c0: oligopeptide-transporting ATPase | H2O [cytosol] + ATP [cytosol] + gly-asp-L [extracellular space] → ADP [cytosol] + Phosphate [cytosol] + H+ [cytosol] + gly-asp-L [cytosol] | several | 3.6.3.23 | NT01CX_RS04310 or NT01CX_RS04300 or NT01CX_RS04305 or NT01CX_RS10015 or (NT01CX_RS04290 and NT01CX_RS05850) | -
rxn05201_c0: Hypoxanthine ion-coupled transport | H+ [extracellular space] + HYXN [extracellular space] ⇌ H+ [cytosol] + HYXN [cytosol] | several | - | NT01CX_RS06785 and NT01CX_RS10970 and NT01CX_RS07605 | -
rxn05538_c0: Dipeptide transport via ABC system (gly-pro-L) | H2O [cytosol] + ATP [cytosol] + gly-pro-L [extracellular space] → ADP [cytosol] + Phosphate [cytosol] + H+ [cytosol] + gly-pro-L [cytosol] | several | 3.A.1.5.- | NT01CX_RS04310 or NT01CX_RS04300 or NT01CX_RS04305 or NT01CX_RS10015 or (NT01CX_RS05850 and NT01CX_RS04290) | -
rxn05651_c0: sulfate transport in via proton symport | Sulfate [extracellular space] + H+ [extracellular space] ⇌ Sulfate [cytosol] + H+ [cytosol] | several | 2.A.53.-.- | NT01CX_RS01520 | -
rxn05644_c0: D-ribose transport out via ABC system | H2O [cytosol] + ATP [cytosol] + D-Ribose [cytosol] → ADP [cytosol] + Phosphate [cytosol] + H+ [cytosol] + D-Ribose [extracellular space] | several | 3.A.1.2.- | rbsD and NT01CX_RS08490 and NT01CX_RS08495 and rbsB | -
rxn12849_c0: Gly-Leu ABC transporters | H2O [cytosol] + ATP [cytosol] + Gly-Leu [extracellular space] → ADP [cytosol] + Phosphate [cytosol] + H+ [cytosol] + Gly-Leu [cytosol] | several | 3.A.1.5.- | NT01CX_RS04310 or NT01CX_RS04300 or NT01CX_RS04305 or NT01CX_RS10015 or (NT01CX_RS05850 and NT01CX_RS04290) | -
rxn05223_c0: Biotin ABC transporter | H2O [cytosol] + ATP [cytosol] + BIOT [extracellular space] → ADP [cytosol] + Phosphate [cytosol] + H+ [cytosol] + BIOT [cytosol] | several | - | NT01CX_RS02965 and NT01CX_RS07795 | -
rxn05468_c0: O2 transport via diffusion | O2 [extracellular space] ⇌ O2 [cytosol] | several | - | - | -
rxn05187_c0: Vitamin ABC transport | H2O [cytosol] + ATP [cytosol] + Vitamin B12 [extracellular space] → ADP [cytosol] + Phosphate [cytosol] + H+ [cytosol] + Vitamin B12 [cytosol] | several | - | NT01CX_RS05985 and NT01CX_RS05980 and NT01CX_RS05990 | -
rxn05534_c0: Dipeptide transport via ABC system (gly-glu) | H2O [cytosol] + ATP [cytosol] + gly-glu-L [extracellular space] → ADP [cytosol] + Phosphate [cytosol] + H+ [cytosol] + gly-glu-L [cytosol] | several | - | NT01CX_RS04310 or NT01CX_RS04300 or NT01CX_RS04305 or NT01CX_RS10015 or (NT01CX_RS05850 and NT01CX_RS04290) | -
rxn05669_c0: L-valine transport in via proton symport | H+ [extracellular space] + L-Valine [extracellular space] ⇌ H+ [cytosol] + L-Valine [cytosol] | several | - | brnQ and brnQ | -
rxn05540_c0: oligopeptide-transporting ATPase | H2O [cytosol] + ATP [cytosol] + Ala-Gln [extracellular space] → ADP [cytosol] + Phosphate [cytosol] + H+ [cytosol] + Ala-Gln [cytosol] | several | 3.6.3.23, 3.A.1.5.- | NT01CX_RS04310 or NT01CX_RS04300 or NT01CX_RS04305 or NT01CX_RS10015 or (NT01CX_RS04290 and NT01CX_RS05850) | -
rxn05197_c0: Uracil permease | H+ [extracellular space] + Uracil [extracellular space] ⇌ H+ [cytosol] + Uracil [cytosol] | several | 2.A.40.-.- | NT01CX_RS08635 | -
rxn05536_c0: Dipeptide transport via ABC system (met-ala) | H2O [cytosol] + ATP [cytosol] + met-L-ala-L [extracellular space] → ADP [cytosol] + Phosphate [cytosol] + H+ [cytosol] + met-L-ala-L [cytosol] | several | 3.A.1.5.- | NT01CX_RS04310 or NT01CX_RS04300 or NT01CX_RS04305 or NT01CX_RS10015 or (NT01CX_RS04290 and NT01CX_RS05850) | -
rxn05546_c0: Dipeptide transport via ABC system (gly-asn) | H2O [cytosol] + ATP [cytosol] + gly-asn-L [extracellular space] → ADP [cytosol] + Phosphate [cytosol] + H+ [cytosol] + gly-asn-L [cytosol] | several | 3.A.1.5.- | NT01CX_RS04310 or NT01CX_RS04300 or NT01CX_RS04305 or NT01CX_RS10015 or (NT01CX_RS04290 and NT01CX_RS05850) | -
rxn05543_c0: oligopeptide-transporting ATPase | H2O [cytosol] + ATP [cytosol] + Ala-His [extracellular space] → ADP [cytosol] + Phosphate [cytosol] + H+ [cytosol] + Ala-His [cytosol] | several | 3.6.3.23, 3.A.1.5.- | NT01CX_RS04310 or NT01CX_RS04300 or NT01CX_RS04305 or NT01CX_RS10015 or (NT01CX_RS05850 and NT01CX_RS04290) | -
rxn05467_c0: CO2 transporter via diffusion | CO2 [extracellular space] ⇌ CO2 [cytosol] | several | - | - | -
rxn12376_c0: transport of 4-hydroxybenzyl alcohol [extraorganism-cytosol](passive) | 4-Hydroxy-benzylalcohol [cytosol] → 4-Hydroxy-benzylalcohol [extracellular space] | several | - | - | -
rxn10868_c0: ammonium transport out via K+ antiport | NH3 [extracellular space] + K+ [cytosol] → NH3 [cytosol] + K+ [extracellular space] | several | - | - | -
rxn10473_c0: chlorideion transport out via diffusion | Cl- [extracellular space] → Cl- [cytosol] | several | - | - | -
rxn10481_c0: Copper transport via ABC system | H2O [cytosol] + ATP [cytosol] + Cu2+ [extracellular space] → ADP [cytosol] + Phosphate [cytosol] + Cu2+ [cytosol] + H+ [cytosol] | several | - | NT01CX_RS07130 and NT01CX_RS10595 | -
rxn05528_c0: Copper-transporting ATPase | H2O [cytosol] + ATP [cytosol] + Cu2+ [cytosol] → ADP [cytosol] + Phosphate [cytosol] + Cu2+ [extracellular space] + H+ [cytosol] | several | 3.6.3.-, 3.6.3.4, 3.A.3.-.- | NT01CX_RS07130 and NT01CX_RS10595 | -
rxn10571_c0: Mg2+-importing ATPase | H2O [cytosol] + ATP [cytosol] + Mg [extracellular space] → ADP [cytosol] + Phosphate [cytosol] + H+ [cytosol] + Mg [cytosol] | several | 3.6.3.2, 7.2.2.m | - | -
rxn05616_c0: magnesium transport in/out via permease (no H+) | Mg [cytosol] ⇌ Mg [extracellular space] | several | 1.A.35.-.- | NT01CX_RS03915 and NT01CX_RS11440 | -

Genes: NT01CX_RS08600, NT01CX_RS08595, NT01CX_RS10595, NT01CX_RS09170, NT01CX_RS04310, NT01CX_RS04300, NT01CX_RS04305, NT01CX_RS10015, NT01CX_RS04290, NT01CX_RS05850, ptsP, NT01CX_RS07130, glpT, brnQ, NT01CX_RS10045, NT01CX_RS10050, NT01CX_RS09285, NT01CX_RS10765, NT01CX_RS11315, NT01CX_RS09190, NT01CX_RS10155, NT01CX_RS05985, NT01CX_RS05980, NT01CX_RS05990, rbsB, rbsD, NT01CX_RS08495, NT01CX_RS08490, NT01CX_RS04095, NT01CX_RS08340, NT01CX_RS08345, NT01CX_RS03915, NT01CX_RS11440, NT01CX_RS06785, NT01CX_RS10970, NT01CX_RS07605, NT01CX_RS01520, NT01CX_RS02965, NT01CX_RS07795, NT01CX_RS08635